Nucleotide Metabolism in an organism or community that the file does not name
Subsystem of P2_C10 (Mvgnu/glyclact), a genome-scale metabolic model of an organism or community that the file does not name. It holds 8 reactions and 4 genes.
The model file names no subsystems; reactions are grouped by the subsystem or pathway that their identifiers have in BiGG, VMH, KEGG or MetaCyc, so a group may be only a fragment of its pathway.

1. Adenylate kinase (Inorganic triphosphate) (ADK2), EC 2.7.4.3
   AMP + Inorganic triphosphate <-> ADP + Diphosphate  (cytosol)
   Genes: JGCNIGKH_00520

2. CTP synthase  NH3 (CTPS1), EC 6.3.4.2
   ATP + Ammonium + UTP -> ADP + CTP + 2 H+ + Phosphate  (cytosol)
   Genes: JGCNIGKH_01058

3. Glutamyl-tRNA synthetase (GLUTRS_3)
   ATP + L-Glutamate + TRNA (Glu) -> AMP + L-Glutamyl-tRNA(Glu) + Diphosphate  (cytosol)
   Genes: JGCNIGKH_01710

4. 5-Methylcytosine aminohydrolase (MCSNAH), EC 3.5.4.1
   5-Methylcytosine + H2O + H+ -> Ammonium + Thymine  (cytosol)
   Genes: JGCNIGKH_02790

5. Purine-nucleoside phosphorylase (Deoxyadenosine) (PUNP2_1)
   Deoxyadenosine + Phosphate <-> 2-Deoxy-D-ribose 1-phosphate + Adenine  (cytosol)

6. Purine-nucleoside phosphorylase (Deoxyguanosine) (PUNP4_1)
   Deoxyguanosine + Phosphate <-> 2-Deoxy-D-ribose 1-phosphate + Guanine  (cytosol)

7. Purine-nucleoside phosphorylase (Deoxyinosine) (PUNP6_1)
   Deoxyinosine + Phosphate <-> 2-Deoxy-D-ribose 1-phosphate + Hypoxanthine  (cytosol)

8. Pyrimidine-nucleoside phosphorylase (uracil) (PYNP2r_1)
   Phosphate + Uridine -> Alpha-D-Ribose 1-phosphate + Uracil  (cytosol)

Genes: JGCNIGKH_00520, JGCNIGKH_01058, JGCNIGKH_01710, JGCNIGKH_02790